Oxidative Phosphorylation in Escherichia coli str. K-12 substr. MG1655
Subsystem of ReBMGlu (HelgeMonsson/MasterThesis), a genome-scale metabolic model of Escherichia coli str. K-12 substr. MG1655. It holds 52 reactions and 103 genes.
The model file names no subsystems; reactions are grouped by the subsystem or pathway that their identifiers have in BiGG, VMH, KEGG or MetaCyc, so a group may be only a fragment of its pathway.

- ADP [cytosol] + 4 H+ [periplasm] + Phosphate [cytosol] <=> ATP [cytosol] + H2O [cytosol] + 3 H+ [cytosol]. ATP synthase (four protons for one ATP) (periplasm) (EC 3.6.3.14), encoded by (atpI and atpC and atpG and atpH and atpA and atpD and atpB and atpF and atpE) or (atpC and atpG and atpH and atpA and atpD and atpB and atpF and atpE).
- Gamma-butyrobetainyl-CoA + L-Carnitine <=> L-Carnitinyl-CoA + Gamma-butyrobetaine in the cytosol. Gamma-butyrobetainyl-CoA: carnitine CoA transferase (EC 2.8.3.21), encoded by caiB.
- L-Carnitinyl-CoA <=> D-carnitinyl-CoA in the cytosol. Carnitine-CoA racemase (EC 5.1.1), encoded by caiD.
- L-Carnitine + Crotonobetainyl-CoA <=> L-Carnitinyl-CoA + Crotonobetaine in the cytosol. Crotonobetainyl-CoA: carnitine CoA transferase (EC 2.8.3.21), encoded by caiB.
- L-Carnitinyl-CoA <=> Crotonobetainyl-CoA + H2O in the cytosol. Carnityl-CoA dehydratse (EC 4.2.1.149), encoded by caiD.
- ATP + CoA + Crotonobetaine => ADP + Crotonobetainyl-CoA + Phosphate in the cytosol. Crotonobetaine-CoA Ligase, encoded by caiC.
- ATP + CoA + L-Carnitine => ADP + L-Carnitinyl-CoA + Phosphate in the cytosol. Carnitine-CoA Ligase, encoded by caiC.
- ATP + CoA + D-Carnitine => ADP + D-carnitinyl-CoA + Phosphate in the cytosol. D-Carnitine-CoA Ligase, encoded by caiC.
- 2 H+ [cytosol] + 0.5 O2 [cytosol] + Ubiquinol-8 [cytosol] => H2O [cytosol] + 2 H+ [periplasm] + Ubiquinone-8 [cytosol]. Cytochrome oxidase bd (ubiquinol-8: 2 protons) (periplasm), encoded by (appC and appB) or (cydB and cydA and cydX).
- 4 H+ [cytosol] + 0.5 O2 [cytosol] + Ubiquinol-8 [cytosol] => H2O [cytosol] + 4 H+ [periplasm] + Ubiquinone-8 [cytosol]. Cytochrome oxidase bo3 (ubiquinol-8: 4 protons) (periplasm), encoded by cyoA and cyoB and cyoD and cyoC.
- Formate [periplasm] + 2 H+ [cytosol] + Ubiquinone-8 [cytosol] => CO2 [periplasm] + H+ [periplasm] + Ubiquinol-8 [cytosol]. Formate dehydrogenase (quinone-8) (periplasm), encoded by (fdoH and fdoG and fdoI) or (fdnG and fdnI and fdnH).
- Glycerol 3-phosphate + Ubiquinone-8 => Dihydroxyacetone phosphate + Ubiquinol-8 in the cytosol. Glycerol-3-phosphate dehydrogenase (ubiquinone-8), encoded by (glpC and glpB and glpA) or glpD.
- D-Glucose [periplasm] + H2O [periplasm] + Ubiquinone-8 [cytosol] => D-Gluconate [periplasm] + H+ [periplasm] + Ubiquinol-8 [cytosol]. Glucose dehydrogenase (ubiquinone-8 as acceptor) (periplasm), encoded by gcd or yliI.
- Hydrogen [cytosol] + 2 H+ [cytosol] + Ubiquinone-8 [cytosol] => 2 H+ [periplasm] + Ubiquinol-8 [cytosol]. Hydrogenase (ubiquinone-8: 2 protons) (periplasm), encoded by (hyaB and hyaC and hyaA) or (hybC and hybO and hybA and hybB) or (hycD and hycC and hycB and hycF and hycE and hycG).
- D-Lactate + Ubiquinone-8 => Pyruvate + Ubiquinol-8 in the cytosol. D-lactate dehydrogenase, encoded by dld.
- H2O + Pyruvate + Ubiquinone-8 => Acetate + CO2 + Ubiquinol-8 in the cytosol. Pyruvate oxidase, encoded by poxB.
- L-Lactate + Ubiquinone-8 => Pyruvate + Ubiquinol-8 in the cytosol. L-Lactate dehydrogenase (ubiquinone) (EC 1.1.2.3), encoded by (ykgG and ykgE and ykgF) or lldD.
- 4 H+ [cytosol] + NADH [cytosol] + Ubiquinone-8 [cytosol] => 3 H+ [periplasm] + NAD+ [cytosol] + Ubiquinol-8 [cytosol]. NADH dehydrogenase (ubiquinone-8 & 3 protons) (periplasm) (EC 1.6.5.3), encoded by nuoK and nuoM and nuoF and nuoH and nuoL and nuoA and nuoN and nuoB and nuoG and nuoI and nuoC and nuoJ and nuoE.
- H+ + NADH + Ubiquinone-8 => NAD+ + Ubiquinol-8 in the cytosol. NADH dehydrogenase (ubiquinone-8 ), encoded by ndh or kefF or yieF or wrbA.
- H+ + NADPH + Ubiquinone-8 => NADP+ + Ubiquinol-8 in the cytosol. NADPH Quinone Reductase (Ubiquinone-8), encoded by mdaB.
- NAD+ + NADPH => NADH + NADP+ in the cytosol. NAD transhydrogenase (EC 1.6.1.1, 1.6.1.2, 1.6.1.3), encoded by sthA.
- 2 H+ [cytosol] + Nitrate [cytosol] + Ubiquinol-8 [cytosol] => H2O [cytosol] + 2 H+ [periplasm] + Nitrite [cytosol] + Ubiquinone-8 [cytosol]. Nitrate reductase (Ubiquinol-8) (periplasm), encoded by (narY and narZ and narW and narV) or (narG and narI and narJ and narH).
- 5 H+ + 3 NADH + Nitrite => 2 H2O + 3 NAD+ + Ammonium in the cytosol. Nitrite Reductase (NADH) (EC 1.7.1.15, 1.7.1.4), encoded by nirD and nirB.
- ATP + Phosphate => ADP + Diphosphate in the cytosol. Polyphosphate kinase, encoded by ppk.
- ATP + Diphosphate => ADP + Inorganic triphosphate in the cytosol. Polyphosphate kinase, encoded by ppk.
- 2 O2 + Ubiquinol-8 => 2 H+ + 2 Superoxide anion + Ubiquinone-8 in the cytosol. Quinol monooxygenase (Ubiquinol-8), encoded by ygiN.
- Ubiquinone-8 + Succinate => Fumarate + Ubiquinol-8 in the cytosol. Succinate dehydrogenase (irreversible), encoded by sdhC and sdhD and sdhA and sdhB.
- 2 H+ [periplasm] + NADH [cytosol] + NADP+ [cytosol] => 2 H+ [cytosol] + NAD+ [cytosol] + NADPH [cytosol]. NAD(P) transhydrogenase (periplasm) (EC 1.6.1.1), encoded by pntB and pntA.
- H+ + NADPH + Oxidized thioredoxin => NADP+ + Reduced thioredoxin in the cytosol. Thioredoxin reductase (NADPH) (EC 1.6.4.5, 1.8.1.9), encoded by (trxB and trxA) or (trxC and trxB).
- 2 H+ [cytosol] + Menaquinol 8 [cytosol] + 0.5 O2 [cytosol] => H2O [cytosol] + 2 H+ [periplasm] + Menaquinone 8 [cytosol]. Cytochrome oxidase bd (menaquinol-8: 2 protons) (periplasm), encoded by appC and appB.
- Formate [periplasm] + 2 H+ [cytosol] + Menaquinone 8 [cytosol] => CO2 [periplasm] + H+ [periplasm] + Menaquinol 8 [cytosol]. Formate Dehydrogenase (menaquinone-8) (periplasm), encoded by (fdnG and fdnI and fdnH) or (fdoH and fdoG and fdoI).
- Dimethyl sulfoxide + Menaquinol 8 => Dimethyl sulfide + H2O + Menaquinone 8 in the cytosol. Dimethyl sulfoxide reductase (Menaquinol 8), encoded by (ynfG and ynfH and ynfF and ynfE) or (dmsB and dmsC and dmsA).
- Glycerol 3-phosphate + Menaquinone 8 => Dihydroxyacetone phosphate + Menaquinol 8 in the cytosol. Glycerol-3-phosphate dehydrogenase (menaquinone-8), encoded by glpC and glpB and glpA.
- Dimethyl sulfoxide [periplasm] + Menaquinol 8 [cytosol] => Dimethyl sulfide [periplasm] + H2O [periplasm] + Menaquinone 8 [cytosol]. Dimethyl sulfoxide reductase (Menaquinol 8) (periplasm), encoded by torZ and torY.
- Hydrogen [cytosol] + 2 H+ [cytosol] + Menaquinone 8 [cytosol] => 2 H+ [periplasm] + Menaquinol 8 [cytosol]. Hydrogenase (menaquinone8: 2 protons) (periplasm), encoded by (hyaB and hyaC and hyaA) or (hybC and hybO and hybA and hybB).
- 2 H+ [cytosol] + Menaquinol 8 [cytosol] + Nitrate [cytosol] => H2O [cytosol] + 2 H+ [periplasm] + Menaquinone 8 [cytosol] + Nitrite [cytosol]. Nitrate reductase (Menaquinol-8) (periplasm), encoded by (narY and narZ and narW and narV) or (narG and narI and narJ and narH).
- L-Lactate + Menaquinone 8 => Menaquinol 8 + Pyruvate in the cytosol. L-Lactate dehydrogenase (menaquinone) (EC 1.1.2.3), encoded by (ykgE and ykgG and ykgF) or lldD.
- Menaquinol 8 + 2 O2 => 2 H+ + Menaquinone 8 + 2 Superoxide anion in the cytosol. Quinol monooxygenase (menaquinol 8), encoded by ygiN.
- H+ + Menaquinone 8 + NADH => Menaquinol 8 + NAD+ in the cytosol. NADH dehydrogenase (menaquinone-8 & 0 protons), encoded by ndh or yieF or kefF or wrbA.
- H+ + Menaquinol 8 + Trimethylamine N-oxide => H2O + Menaquinone 8 + Trimethylamine in the cytosol. Trimethylamine N-oxide reductase (menaquinol 8), encoded by (dmsB and dmsC and dmsA) or (ynfG and ynfH and ynfF and ynfE).
- 4 H+ [cytosol] + Menaquinone 8 [cytosol] + NADH [cytosol] => 3 H+ [periplasm] + Menaquinol 8 [cytosol] + NAD+ [cytosol]. NADH dehydrogenase (menaquinone-8 & 3 protons) (periplasm) (EC 1.6.5.3), encoded by nuoK and nuoM and nuoF and nuoH and nuoL and nuoA and nuoN and nuoB and nuoG and nuoI and nuoC and nuoJ and nuoE.
- H+ [periplasm] + Menaquinol 8 [cytosol] + Trimethylamine N-oxide [periplasm] => H2O [periplasm] + Menaquinone 8 [cytosol] + Trimethylamine [periplasm]. Trimethylamine N-oxide reductase (menaquinol 8) (periplasm), encoded by (torA and torC) or (torZ and torY).
- H+ + Menaquinone 8 + NADPH => Menaquinol 8 + NADP+ in the cytosol. NADPH Quinone Reductase (Menaquinone-8), encoded by mdaB.
- 2-Demethylmenaquinol 8 + Dimethyl sulfoxide => 2-Demethylmenaquinone 8 + Dimethyl sulfide + H2O in the cytosol. Dimethyl sulfoxide reductase (Demethylmenaquinol 8), encoded by dmsB and dmsC and dmsA.
- 2-Demethylmenaquinone 8 + Glycerol 3-phosphate => 2-Demethylmenaquinol 8 + Dihydroxyacetone phosphate in the cytosol. Glycerol-3-phosphate dehydrogenase (demethylmenaquinone-8) (EC 1.1.99.5), encoded by glpC and glpB and glpA.
- 2-Demethylmenaquinol 8 [cytosol] + Dimethyl sulfoxide [periplasm] => 2-Demethylmenaquinone 8 [cytosol] + Dimethyl sulfide [periplasm] + H2O [periplasm]. Dimethyl sulfoxide reductase (Demethylmenaquinol 8) (periplasm), encoded by torZ and torY.
- 2-Demethylmenaquinone 8 [cytosol] + Hydrogen [cytosol] + 2 H+ [cytosol] => 2-Demethylmenaquinol 8 [cytosol] + 2 H+ [periplasm]. Hydrogenase (Demethylmenaquinone-8: 2 protons) (periplasm) (EC 1.18.99.1), encoded by (hyaB and hyaC and hyaA) or (hybC and hybO and hybA and hybB).
- 2-Demethylmenaquinol 8 + H+ + Trimethylamine N-oxide => 2-Demethylmenaquinone 8 + H2O + Trimethylamine in the cytosol. Trimethylamine N-oxide reductase (demethylmenaquinol 8), encoded by dmsB and dmsC and dmsA.
- 2-Demethylmenaquinone 8 [cytosol] + 4 H+ [cytosol] + NADH [cytosol] => 2-Demethylmenaquinol 8 [cytosol] + 3 H+ [periplasm] + NAD+ [cytosol]. NADH dehydrogenase (demethylmenaquinone-8 & 3 protons) (periplasm) (EC 1.6.5.3), encoded by nuoK and nuoM and nuoF and nuoH and nuoL and nuoA and nuoN and nuoB and nuoG and nuoI and nuoC and nuoJ and nuoE.
- 2-Demethylmenaquinol 8 [cytosol] + H+ [periplasm] + Trimethylamine N-oxide [periplasm] => 2-Demethylmenaquinone 8 [cytosol] + H2O [periplasm] + Trimethylamine [periplasm]. Trimethylamine N-oxide reductase (demethylmenaquinol 8) (periplasm), encoded by (torA and torC) or (torZ and torY).
- 2-Demethylmenaquinone 8 + H+ + NADH => 2-Demethylmenaquinol 8 + NAD+ in the cytosol. NADH dehydrogenase (demethylmenaquinone-8 & 0 protons), encoded by ndh or wrbA or kefF or yieF.
- 2-Demethylmenaquinone 8 + H+ + NADPH => 2-Demethylmenaquinol 8 + NADP+ in the cytosol. NADPH Quinone Reductase (2-Demethylmenaquinone-8), encoded by mdaB.